ecModel_batch (SysBioChalmers/EnzymeConstrained_humanModels): Biopterin metabolism
Organism: Homo sapiens
64 reactions and 6 genes.

1. (No1)
   GTP [cytosol] + H2O [cytosol] + 0.0071225 prot_P30793 [extracellular] -> 6-[(1S,2R)-1,2-dihydroxy-3-triphosphooxypropyl]-7,8-dihydropterin [cytosol] + formate [cytosol] + H+ [cytosol]
   Genes: GCH1

2. (No1)
   6-[(1S,2R)-1,2-dihydroxy-3-triphosphooxypropyl]-7,8-dihydropterin [cytosol] + 0.0086806 prot_Q03393 [extracellular] -> 6-pyruvoyltetrahydropterin [cytosol] + triphosphate [cytosol]
   Genes: PTS

3. (No1)
   6-pyruvoyltetrahydropterin [cytosol] + 2 H+ [cytosol] + 2 NADPH [cytosol] + 0.00017253 prot_P35270 [extracellular] -> 2 NADP+ [cytosol] + tetrahydrobiopterin [cytosol]
   Genes: SPR

4. (reversible) (No1)
   2 NADP+ [cytosol] + tetrahydrobiopterin [cytosol] + 0.00017253 prot_P35270 [extracellular] -> 6-pyruvoyltetrahydropterin [cytosol] + 2 H+ [cytosol] + 2 NADPH [cytosol]
   Genes: SPR

5. (No1)
   6-pyruvoyltetrahydropterin [cytosol] + H+ [cytosol] + NADPH [cytosol] + 0.00017253 prot_P35270 [extracellular] -> 6-lactoyl-5,6,7,8-tetrahydropterin [cytosol] + NADP+ [cytosol]
   Genes: SPR

6. (No1)
   6-lactoyl-5,6,7,8-tetrahydropterin [cytosol] + H+ [cytosol] + NADPH [cytosol] + 0.00017253 prot_P35270 [extracellular] -> NADP+ [cytosol] + tetrahydrobiopterin [cytosol]
   Genes: SPR

7. (reversible) (No1)
   NADP+ [cytosol] + tetrahydrobiopterin [cytosol] + 1.3889e-06 prot_P09417 [extracellular] -> dihydrobiopterin [cytosol] + H+ [cytosol] + NADPH [cytosol]
   Genes: QDPR

8. (No1)
   dihydrobiopterin [cytosol] + H+ [cytosol] + NADPH [cytosol] + 1.3889e-05 prot_P09417 [extracellular] -> NADP+ [cytosol] + tetrahydrobiopterin [cytosol]
   Genes: QDPR

9. (reversible) (No1)
   6-[(1S,2R)-1,2-dihydroxy-3-triphosphooxypropyl]-7,8-dihydropterin [cytosol] + H2O [cytosol] + 0.0071225 prot_P30793 [extracellular] -> 2,5-diamino-6-(5-triphosphoryl-3,4-trihydroxy-2-oxopentyl)-amino-4-oxopyrimidine [cytosol]
   Genes: GCH1

10. (No1)
   2,5-diamino-6-(5-triphosphoryl-3,4-trihydroxy-2-oxopentyl)-amino-4-oxopyrimidine [cytosol] + 0.0071225 prot_P30793 [extracellular] -> 6-[(1S,2R)-1,2-dihydroxy-3-triphosphooxypropyl]-7,8-dihydropterin [cytosol] + H2O [cytosol]
   Genes: GCH1

11. (No1)
   2,5-diamino-6-(5-triphosphoryl-3,4-trihydroxy-2-oxopentyl)-amino-4-oxopyrimidine [cytosol] + 0.0071225 prot_P30793 [extracellular] -> 2,5-diaminopyrimidine nucleoside triphosphate [cytosol]
   Genes: GCH1

12. (No1)
   2,5-diaminopyrimidine nucleoside triphosphate [cytosol] + formate [cytosol] + H+ [cytosol] + 0.0071225 prot_P30793 [extracellular] -> formamidopyrimidine nucleoside triphosphate [cytosol] + H2O [cytosol]
   Genes: GCH1

13. (reversible) (No1)
   formamidopyrimidine nucleoside triphosphate [cytosol] + H2O [cytosol] + 0.0071225 prot_P30793 [extracellular] -> 2,5-diaminopyrimidine nucleoside triphosphate [cytosol] + formate [cytosol] + H+ [cytosol]
   Genes: GCH1

14. (reversible) (No1)
   2,5-diaminopyrimidine nucleoside triphosphate [cytosol] + 0.0071225 prot_P30793 [extracellular] -> 2,5-diamino-6-(5-triphosphoryl-3,4-trihydroxy-2-oxopentyl)-amino-4-oxopyrimidine [cytosol]
   Genes: GCH1

15. (No1)
   GTP [nucleus] + H2O [nucleus] + 0.0071225 prot_P30793 [extracellular] -> 6-[(1S,2R)-1,2-dihydroxy-3-triphosphooxypropyl]-7,8-dihydropterin [nucleus] + formate [nucleus] + H+ [nucleus]
   Genes: GCH1

16. (No1)
   6-[(1S,2R)-1,2-dihydroxy-3-triphosphooxypropyl]-7,8-dihydropterin [nucleus] + 0.0086806 prot_Q03393 [extracellular] -> 6-pyruvoyltetrahydropterin [nucleus] + triphosphate [nucleus]
   Genes: PTS

17. (No1)
   6-pyruvoyltetrahydropterin [nucleus] + 2 H+ [nucleus] + 2 NADPH [nucleus] + 0.00017253 prot_P35270 [extracellular] -> 2 NADP+ [nucleus] + tetrahydrobiopterin [nucleus]
   Genes: SPR

18. (reversible) (No1)
   6-[(1S,2R)-1,2-dihydroxy-3-triphosphooxypropyl]-7,8-dihydropterin [nucleus] + H2O [nucleus] + 0.0071225 prot_P30793 [extracellular] -> 2,5-diamino-6-(5-triphosphoryl-3,4-trihydroxy-2-oxopentyl)-amino-4-oxopyrimidine [nucleus]
   Genes: GCH1

19. (No1)
   2,5-diamino-6-(5-triphosphoryl-3,4-trihydroxy-2-oxopentyl)-amino-4-oxopyrimidine [nucleus] + 0.0071225 prot_P30793 [extracellular] -> 6-[(1S,2R)-1,2-dihydroxy-3-triphosphooxypropyl]-7,8-dihydropterin [nucleus] + H2O [nucleus]
   Genes: GCH1

20. (No1)
   2,5-diamino-6-(5-triphosphoryl-3,4-trihydroxy-2-oxopentyl)-amino-4-oxopyrimidine [nucleus] + 0.0071225 prot_P30793 [extracellular] -> 2,5-diaminopyrimidine nucleoside triphosphate [nucleus]
   Genes: GCH1

21. (No1)
   2,5-diaminopyrimidine nucleoside triphosphate [nucleus] + formate [nucleus] + H+ [nucleus] + 0.0071225 prot_P30793 [extracellular] -> formamidopyrimidine nucleoside triphosphate [nucleus] + H2O [nucleus]
   Genes: GCH1

22. (reversible) (No1)
   formamidopyrimidine nucleoside triphosphate [nucleus] + H2O [nucleus] + 0.0071225 prot_P30793 [extracellular] -> 2,5-diaminopyrimidine nucleoside triphosphate [nucleus] + formate [nucleus] + H+ [nucleus]
   Genes: GCH1

23. (reversible) (No1)
   2,5-diaminopyrimidine nucleoside triphosphate [nucleus] + 0.0071225 prot_P30793 [extracellular] -> 2,5-diamino-6-(5-triphosphoryl-3,4-trihydroxy-2-oxopentyl)-amino-4-oxopyrimidine [nucleus]
   Genes: GCH1

24. (No1)
   GTP [cytosol] + H2O [cytosol] + 0.0071225 prot_P30793 [extracellular] -> formamidopyrimidine nucleoside triphosphate [cytosol]
   Genes: GCH1

25. (No1)
   GTP [nucleus] + H2O [nucleus] + 0.0071225 prot_P30793 [extracellular] -> formamidopyrimidine nucleoside triphosphate [nucleus]
   Genes: GCH1

26. (arm)
   4alpha-hydroxytetrahydrobiopterin -> pmet_HMR_4539  (cytosol)
   Genes: PCBD2 or PCBD1

27. (No1)
   pmet_HMR_4539 [cytosol] + 1.1574e-05 prot_Q9H0N5 [extracellular] -> H2O [cytosol] + O2-4a-cyclic-tetrahydrobiopterin [cytosol]
   Genes: PCBD2

28. (arm)
   O2-4a-cyclic-tetrahydrobiopterin -> pmet_HMR_4541  (cytosol)
   Genes: PCBD2 or PCBD1

29. (No1)
   1.1574e-05 prot_Q9H0N5 [extracellular] + pmet_HMR_4541 [cytosol] -> quinonoid dihydrobiopterin [cytosol]
   Genes: PCBD2

30. (reversible) (arm)
   quinonoid dihydrobiopterin -> pmet_HMR_4541_REV  (cytosol)
   Genes: PCBD2 or PCBD1

31. (reversible) (No1)
   1.1574e-05 prot_Q9H0N5 [extracellular] + pmet_HMR_4541_REV [cytosol] -> O2-4a-cyclic-tetrahydrobiopterin [cytosol]
   Genes: PCBD2

32. (reversible) (arm)
   H2O + O2-4a-cyclic-tetrahydrobiopterin -> pmet_HMR_4539_REV  (cytosol)
   Genes: PCBD2 or PCBD1

33. (reversible) (No1)
   1.1574e-05 prot_Q9H0N5 [extracellular] + pmet_HMR_4539_REV [cytosol] -> 4alpha-hydroxytetrahydrobiopterin [cytosol]
   Genes: PCBD2

34. (arm)
   4alpha-hydroxytetrahydrobiopterin -> pmet_HMR_4543  (cytosol)
   Genes: PCBD2 or PCBD1

35. (No1)
   1.1574e-05 prot_Q9H0N5 [extracellular] + pmet_HMR_4543 [cytosol] -> H2O [cytosol] + quinonoid dihydrobiopterin [cytosol]
   Genes: PCBD2

36. (reversible) (arm)
   H2O + quinonoid dihydrobiopterin -> pmet_HMR_4543_REV  (cytosol)
   Genes: PCBD2 or PCBD1

37. (reversible) (No1)
   1.1574e-05 prot_Q9H0N5 [extracellular] + pmet_HMR_4543_REV [cytosol] -> 4alpha-hydroxytetrahydrobiopterin [cytosol]
   Genes: PCBD2

38. (arm)
   4alpha-hydroxytetrahydrobiopterin -> pmet_HMR_8538  (cytosol)
   Genes: PCBD2 or PCBD1

39. (No1)
   1.1574e-05 prot_Q9H0N5 [extracellular] + pmet_HMR_8538 [cytosol] -> dihydrobiopterin [cytosol] + H2O [cytosol]
   Genes: PCBD2

40. (No2)
   1.1574e-05 prot_P61457 [extracellular] + pmet_HMR_8538 [cytosol] -> dihydrobiopterin [cytosol] + H2O [cytosol]
   Genes: PCBD1

41. (reversible) (No2)
   1.1574e-05 prot_P61457 [extracellular] + pmet_HMR_4543_REV [cytosol] -> 4alpha-hydroxytetrahydrobiopterin [cytosol]
   Genes: PCBD1

42. (No2)
   1.1574e-05 prot_P61457 [extracellular] + pmet_HMR_4543 [cytosol] -> H2O [cytosol] + quinonoid dihydrobiopterin [cytosol]
   Genes: PCBD1

43. (reversible) (No2)
   1.1574e-05 prot_P61457 [extracellular] + pmet_HMR_4539_REV [cytosol] -> 4alpha-hydroxytetrahydrobiopterin [cytosol]
   Genes: PCBD1

44. (reversible) (No2)
   1.1574e-05 prot_P61457 [extracellular] + pmet_HMR_4541_REV [cytosol] -> O2-4a-cyclic-tetrahydrobiopterin [cytosol]
   Genes: PCBD1

45. (No2)
   1.1574e-05 prot_P61457 [extracellular] + pmet_HMR_4541 [cytosol] -> quinonoid dihydrobiopterin [cytosol]
   Genes: PCBD1

46. (No2)
   pmet_HMR_4539 [cytosol] + 1.1574e-05 prot_P61457 [extracellular] -> H2O [cytosol] + O2-4a-cyclic-tetrahydrobiopterin [cytosol]
   Genes: PCBD1

47. (arm)
   4alpha-hydroxytetrahydrobiopterin -> pmet_HMR_4540  (nucleus)
   Genes: PCBD2 or PCBD1

48. (No1)
   1.1574e-05 prot_Q9H0N5 [extracellular] + pmet_HMR_4540 [nucleus] -> H2O [nucleus] + O2-4a-cyclic-tetrahydrobiopterin [nucleus]
   Genes: PCBD2

49. (arm)
   O2-4a-cyclic-tetrahydrobiopterin -> pmet_HMR_4542  (nucleus)
   Genes: PCBD2 or PCBD1

50. (No1)
   1.1574e-05 prot_Q9H0N5 [extracellular] + pmet_HMR_4542 [nucleus] -> quinonoid dihydrobiopterin [nucleus]
   Genes: PCBD2

51. (reversible) (arm)
   quinonoid dihydrobiopterin -> pmet_HMR_4542_REV  (nucleus)
   Genes: PCBD2 or PCBD1

52. (reversible) (No1)
   1.1574e-05 prot_Q9H0N5 [extracellular] + pmet_HMR_4542_REV [nucleus] -> O2-4a-cyclic-tetrahydrobiopterin [nucleus]
   Genes: PCBD2

53. (reversible) (arm)
   H2O + O2-4a-cyclic-tetrahydrobiopterin -> pmet_HMR_4540_REV  (nucleus)
   Genes: PCBD2 or PCBD1

54. (reversible) (No1)
   1.1574e-05 prot_Q9H0N5 [extracellular] + pmet_HMR_4540_REV [nucleus] -> 4alpha-hydroxytetrahydrobiopterin [nucleus]
   Genes: PCBD2

55. (arm)
   4alpha-hydroxytetrahydrobiopterin -> pmet_HMR_4544  (nucleus)
   Genes: PCBD2 or PCBD1

56. (No1)
   1.1574e-05 prot_Q9H0N5 [extracellular] + pmet_HMR_4544 [nucleus] -> H2O [nucleus] + quinonoid dihydrobiopterin [nucleus]
   Genes: PCBD2

57. (reversible) (arm)
   H2O + quinonoid dihydrobiopterin -> pmet_HMR_4544_REV  (nucleus)
   Genes: PCBD2 or PCBD1

58. (reversible) (No1)
   1.1574e-05 prot_Q9H0N5 [extracellular] + pmet_HMR_4544_REV [nucleus] -> 4alpha-hydroxytetrahydrobiopterin [nucleus]
   Genes: PCBD2

59. (reversible) (No2)
   1.1574e-05 prot_P61457 [extracellular] + pmet_HMR_4544_REV [nucleus] -> 4alpha-hydroxytetrahydrobiopterin [nucleus]
   Genes: PCBD1

60. (No2)
   1.1574e-05 prot_P61457 [extracellular] + pmet_HMR_4544 [nucleus] -> H2O [nucleus] + quinonoid dihydrobiopterin [nucleus]
   Genes: PCBD1

61. (reversible) (No2)
   1.1574e-05 prot_P61457 [extracellular] + pmet_HMR_4540_REV [nucleus] -> 4alpha-hydroxytetrahydrobiopterin [nucleus]
   Genes: PCBD1

62. (reversible) (No2)
   1.1574e-05 prot_P61457 [extracellular] + pmet_HMR_4542_REV [nucleus] -> O2-4a-cyclic-tetrahydrobiopterin [nucleus]
   Genes: PCBD1

63. (No2)
   1.1574e-05 prot_P61457 [extracellular] + pmet_HMR_4542 [nucleus] -> quinonoid dihydrobiopterin [nucleus]
   Genes: PCBD1

64. (No2)
   1.1574e-05 prot_P61457 [extracellular] + pmet_HMR_4540 [nucleus] -> H2O [nucleus] + O2-4a-cyclic-tetrahydrobiopterin [nucleus]
   Genes: PCBD1

Genes: GCH1, PTS, SPR, QDPR, PCBD2, PCBD1